AGORA2 Enterococcus faecium ATCC 8459: Vitamin B2 metabolism
Organism: Enterococcus faecium ATCC 8459
4 reactions and 8 genes.

1. Ferroxidase (FERO), EC 1.16.3.1
   4 Fe2+ + 4 H+ + O2 => 4 Fe3+ + 2 H2O  (cytosol)
   Genes: I581_RS06415 or I581_RS15950 or I581_RS04845

2. GTP diphosphokinase (GTPDPK), EC 2.7.6.5
   ATP + GTP => AMP + Guanosine 3-diphosphate 5-triphosphate + H+  (cytosol)
   Genes: I581_RS11760 or (yjbM [WP_002289848.1] or E6A31_RS11775 [WP_002289096.1] or I581_RS11655)

3. Riboflavin Kinase (RBFK), EC 2.7.1.26
   ATP + Riboflavin => ADP + FMN + H+  (cytosol)
   Genes: 1158600.4.861_17_19.peg

4. FMN Adenylyltransferase (FMNAT), EC 2.7.7.2
   ATP + FMN + H+ => FAD + Diphosphate  (cytosol)
   Genes: 1158600.4.861_17_19.peg

Genes: I581_RS06415, I581_RS15950, I581_RS04845, 1158600.4.861_17_19.peg, I581_RS11760, yjbM, E6A31_RS11775, I581_RS11655